Anaplerotic Reactions in an organism or community that the file does not name
Subsystem of universe_cyanobacteria (cdanielmachado/carveme), a genome-scale metabolic model of an organism or community that the file does not name. It holds 8 reactions.
The model file names no subsystems; reactions are grouped by the subsystem or pathway that their identifiers have in BiGG, VMH, KEGG or MetaCyc, so a group may be only a fragment of its pathway.

reaction | equation | compartment | EC | gene rule | PMID
Isocitrate lyase | Isocitrate -> Glyoxylate + Succinate | cytosol | 4.1.3.1 | - | -
Malate synthase | Acetyl-CoA + Glyoxylate + H2O -> CoA + H+ + L-Malate | cytosol | 2.3.3.9 | - | -
Malic enzyme (NAD) | L-Malate + NAD+ -> CO2 + NADH + Pyruvate | cytosol | 1.1.1.38, 1.1.1.39 | - | -
Malic enzyme (NADP) | L-Malate + NADP+ -> CO2 + NADPH + Pyruvate | cytosol | 1.1.1.40 | - | -
Inorganic diphosphatase | H2O + Diphosphate -> H+ + 2 Phosphate | cytosol | 3.6.1.1 | - | -
Inorganic triphosphatase | H2O + Inorganic triphosphate -> H+ + Phosphate + Diphosphate | cytosol | 3.6.1.25 | - | -
Phosphoenolpyruvate carboxylase | CO2 + H2O + Phosphoenolpyruvate -> H+ + Oxaloacetate + Phosphate | cytosol | 4.1.1.31 | - | -
Phosphoenolpyruvate carboxykinase | ATP + Oxaloacetate -> ADP + CO2 + Phosphoenolpyruvate | cytosol | 4.1.1.49 | - | -